Vitamin B2 metabolism in Yersinia frederiksenii ATCC 33641
Subsystem of AGORA 1.03 Yersinia frederiksenii ATCC 33641, a genome-scale metabolic model of Yersinia frederiksenii ATCC 33641. It holds 15 reactions and 14 genes.

- D-ribulose 5-phosphate(2-) => 3,4-dihydroxy-2-butanone 4-phosphate + Formate + H+ in the cytosol. 3,4-Dihydroxy-2-butanone-4-phosphate synthase (EC 4.1.99.12), encoded by 349966.3.peg.2068.
- 4-(1-D-Ribitylamino)-5-aminouracil + 3,4-dihydroxy-2-butanone 4-phosphate => 6,7-Dimethyl-8-(1-D-ribityl)lumazine + 2 H2O + phosphate in the cytosol. riboflavin synthase (EC 2.5.1.78, 2.5.1.9), encoded by 349966.3.peg.1972.
- 2 6,7-Dimethyl-8-(1-D-ribityl)lumazine => 4-(1-D-Ribitylamino)-5-aminouracil + Riboflavin in the cytosol. riboflavin synthase (EC 2.5.1.9), encoded by 349966.3.peg.944.
- H+ + NADH + Riboflavin => NAD+ + Reduced riboflavin in the cytosol. flavin reductase (NAD) (EC 1.5.1.36, 1.5.1.41), encoded by g.1009.peg.698.
- ATP + Riboflavin => ADP + FMN + H+ in the cytosol. Riboflavin Kinase (EC 2.7.1.26), encoded by 349966.3.peg.256.
- ATP + FMN + H+ => FAD + Diphosphate in the cytosol. FMN Adenylyltransferase (EC 2.7.7.2), encoded by 349966.3.peg.256.
- 4 Fe2+ + 4 H+ + O2 => 4 Fe3+ + 2 H2O in the cytosol. Ferroxidase (EC 1.16.3.1), encoded by g.1009.peg.1887.
- GTP + 3 H2O => 2,5-Diamino-6-hydroxy-4-(5-phosphoribosylamino)-pyrimidine + Formate + 2 H+ + Diphosphate in the cytosol. GTP cyclohydrolase II, encoded by g.1009.peg.3723.
- 2,5-Diamino-6-hydroxy-4-(5-phosphoribosylamino)-pyrimidine + H2O + H+ => 5-Amino-6-(5-phosphoribosylamino)uracil + Ammonium in the cytosol. diaminohydroxyphosphoribosylaminopyrimidine deaminase, encoded by g.1009.peg.1772 and g.1009.peg.1772.
- 5-Amino-6-(5-phosphoribosylamino)uracil + H+ + NADPH => 5-Amino-6-(5-phosphoribitylamino)uracil + NADP+ in the cytosol. 5-amino-6-(5-phosphoribosylamino)uracil reductase (EC 1.1.1.193), encoded by 349966.3.peg.1973.
- 5-Amino-6-(5-phosphoribitylamino)uracil + H2O => 4-(1-D-Ribitylamino)-5-aminouracil + phosphate in the cytosol. pyrimidine phosphatase (EC 3.1.3.-, 3.1.3.104), encoded by unknown gene.
- GTP + 3 H2O => 2,5-Diamino-6-(ribosylamino)-4-(3H)-pyrimidinone 5-phosphate + Formate + 2 H+ + Diphosphate in the cytosol. GTP cyclohydrolase II (25drapp) (EC 3.5.4.25), encoded by 349966.3.peg.3803.
- 2,5-Diamino-6-(ribosylamino)-4-(3H)-pyrimidinone 5-phosphate + H2O + H+ => 5-Amino-6-(5-phosphoribosylamino)uracil + Ammonium in the cytosol. diaminohydroxyphosphoribosylaminopryrimidine deaminase (25drapp) (EC 3.5.4.26), encoded by 349966.3.peg.1973.
- ATP + GTP => AMP + Guanosine 3-diphosphate 5-triphosphate + H+ in the cytosol. GTP diphosphokinase (EC 2.7.6.5), encoded by g.1009.peg.112 or g.1009.peg.3341.
- H2O + NMN => phosphate + N-Ribosylnicotinamide in the cytosol. 5-Nucleotidase (dTMP) (EC 3.1.3.35, 3.1.3.5, 3.1.3.89), encoded by g.1009.peg.3329 or g.1009.peg.23.

Genes: 349966.3.peg.1973, 349966.3.peg.2068, g.1009.peg.1772, g.1009.peg.1887, g.1009.peg.698, 349966.3.peg.256, g.1009.peg.3723, 349966.3.peg.3803, g.1009.peg.112, g.1009.peg.3341, g.1009.peg.3329, g.1009.peg.23, 349966.3.peg.1972, 349966.3.peg.944